KBase model GCF_001548055.1: Inorganic Ion Transport and Metabolism
Organism: Sulfurospirillum cavolei
6 reactions and 12 genes.
The model file names no subsystems; reactions are grouped by the subsystem or pathway that their identifiers have in BiGG, VMH, KEGG or MetaCyc, so a group may be only a fragment of its pathway.

1. Cadmium-translocating P-type ATPase (rxn05516_c0), EC 3.6.3.3, 3.6.3.46, 3.A.3.-.-
   H2O [cytosol] + ATP [cytosol] + Cd2+ [cytosol] => ADP [cytosol] + Phosphate [cytosol] + H+ [cytosol] + Cd2+ [extracellular space]
   Genes: UCH003_RS05170 and UCH003_RS09020

2. iron (II) transport via ABC system (rxn05555_c0)
   H2O [cytosol] + ATP [cytosol] + Fe2+ [extracellular space] => ADP [cytosol] + Phosphate [cytosol] + H+ [cytosol] + Fe2+ [cytosol]
   Genes: UCH003_RS04385 and UCH003_RS02160

3. phosphate-transporting ATPase (rxn05145_c0), EC 3.6.3.27, 3.A.1.7.-, 7.3.2.1
   H2O [cytosol] + ATP [cytosol] + Phosphate [extracellular space] <=> ADP [cytosol] + 2 Phosphate [cytosol] + H+ [cytosol]
   Genes: UCH003_RS02755 and UCH003_RS02740 and UCH003_RS02750 and UCH003_RS02745 and UCH003_RS02735

4. zinc transport via ABC system (rxn05150_c0), EC 3.A.1.15.-, 7.2.2.s
   H2O [cytosol] + ATP [cytosol] + Zn2+ [extracellular space] => ADP [cytosol] + Phosphate [cytosol] + Zn2+ [cytosol] + H+ [cytosol]
   Genes: UCH003_RS13060 and UCH003_RS13065 and UCH003_RS13055

5. ATP phosphohydrolase (ferric-ion-transporting) (rxn05195_c0), EC 3.6.3.30, 7.2.2.e
   H2O [cytosol] + ATP [cytosol] + fe3 [extracellular space] => ADP [cytosol] + Phosphate [cytosol] + H+ [cytosol] + fe3 [cytosol]

6. Mercury (Hg+2) ABC transporter (rxn10343_c0)
   H2O [cytosol] + ATP [cytosol] + Hg2+ [cytosol] => ADP [cytosol] + Phosphate [cytosol] + H+ [cytosol] + Hg2+ [extracellular space]
   Genes: UCH003_RS05170 and UCH003_RS09020